Pathway: Bacterial secretion system - Psychrobacter sp. G
KEGG pathway pso03070
Organism: Psychrobacter sp. G (Prokaryotes > Bacteria > other Gammaproteobacteria > Psychrobacter)
Derived from the reference map by orthology, which does not show that the pathway is active here.
Class: Environmental Information Processing > Membrane transport

Gram-negative bacteria secrete a wide range of proteins whose functions include biogenesis of organelles, such as pilli and flagella, nutrient acquisition, virulence, and efflux of drugs and other toxins. Six distinct secretion systems have been shown to mediate protein export through the inner and outer membranes of Gram-negative bacteria. These pathways are highly conserved throughout the Gram-negative bacterial species. In Gram-positive bacteria, secreted proteins are commonly translocated across the single membrane by the Sec pathway or the two-arginine (Tat) pathway.

## Genes
- PSYCG_05445: transporter [K12340]
- PSYCG_10625: type II and III secretion system protein [K02453]
- PSYCG_10630: general secretion pathway protein [K02452]
- PSYCG_01525: general secretion pathway protein F [K02455]
- PSYCG_01530: general secretion pathway protein G [K02456]
- PSYCG_08020: general secretion pathway protein I [K02458]
- PSYCG_08015: general secretion pathway protein J [K02459]
- PSYCG_08010: general secretion pathway protein K [K02460]
- PSYCG_05740: hypothetical protein [K02461]
- PSYCG_01470: secretion system protein E [K02454; EC 7.4.2.8]
- PSYCG_08040: type II secretion system protein E [K02454; EC 7.4.2.8]
- secD (PSYCG_05790): preprotein translocase subunit SecD [K03072]
- PSYCG_05785: preprotein translocase subunit SecF [K03074]
- PSYCG_11805: preprotein translocase subunit SecE [K03073]
- PSYCG_00540: preprotein translocase subunit SecG [K03075]
- secY (PSYCG_02820): preprotein translocase subunit SecY [K03076]
- PSYCG_05795: preprotein translocase subunit YidC [K03210]
- PSYCG_13385: insertase [K03217]
- secA (PSYCG_01605): preprotein translocase subunit SecA [K03070; EC 7.4.2.8]
- PSYCG_07755: cell division protein FtsY [K03110]
- PSYCG_08985: preprotein translocase subunit SecB [K03071]
- PSYCG_10780: signal recognition particle protein Srp54 [K03106; EC 3.6.5.4]
- PSYCG_09450: preprotein translocase subunit TatA [K03116]
- PSYCG_12445: preprotein translocase subunit TatA [K03116]
- PSYCG_12450: preprotein translocase subunit TatB [K03117]
- PSYCG_12455: preprotein translocase [K03118]
